Diacylglycerol kinase, epsilon 64kDa (gene DGKE, UniProt A1L4Q0, HMDBP09416, locus 17q22); also called SubName: cDNA FLJ75840, highly similar to Homo sapiens diacylglycerol kinase, epsilon 64kDa (DGKE), mRNA (part 2 of 11)

Organism: Homo sapiens

Associated metabolites:
PA(18:1(11Z)/20:3(8Z,11Z,14Z)-O(5,6)); PA(18:1(11Z)/20:4(5E,8Z,12Z,14Z)-OH(11R)); PA(18:1(11Z)/20:4(5Z,7E,11Z,14Z)-OH(9)); PA(18:1(11Z)/20:4(5Z,8Z,10E,14Z)-OH(12S)); PA(18:1(11Z)/20:4(5Z,8Z,11Z,13E)+=O(15)); PA(18:1(11Z)/20:4(5Z,8Z,11Z,13E)-OH(15S)); PA(18:1(11Z)/20:4(5Z,8Z,11Z,14Z)); PA(18:1(11Z)/20:4(5Z,8Z,11Z,14Z)-OH(16R)); PA(18:1(11Z)/20:4(5Z,8Z,11Z,14Z)-OH(17)); PA(18:1(11Z)/20:4(5Z,8Z,11Z,14Z)-OH(18R)); PA(18:1(11Z)/20:4(5Z,8Z,11Z,14Z)-OH(19S)); PA(18:1(11Z)/20:4(5Z,8Z,11Z,14Z)-OH(20)); PA(18:1(11Z)/20:4(6E,8Z,11Z,13E)-2OH(5S,15S)); PA(18:1(11Z)/20:4(6E,8Z,11Z,14Z)+=O(5)); PA(18:1(11Z)/20:4(6E,8Z,11Z,14Z)-OH(5S)); PA(18:1(11Z)/20:4(6Z,8E,10E,14Z)-2OH(5S,12R)); PA(18:1(11Z)/20:4(7E,9E,11Z,13E)-3OH(5S,6R,15S)); PA(18:1(11Z)/20:4(8Z,11Z,14Z,17Z)); PA(18:1(11Z)/20:4(8Z,11Z,14Z,17Z)-2OH(5S,6R)); PA(18:1(11Z)/20:5(5Z,8Z,10E,14Z,17Z)-OH(12)); PA(18:1(11Z)/20:5(5Z,8Z,11Z,14Z,16E)-OH(18)); PA(18:1(11Z)/20:5(5Z,8Z,11Z,14Z,16E)-OH(18R)); PA(18:1(11Z)/20:5(5Z,8Z,11Z,14Z,17Z)); PA(18:1(11Z)/20:5(6E,8Z,11Z,14Z,17Z)-OH(5)); PA(18:1(11Z)/20:5(7Z,9Z,11E,13E,17Z)-3OH(5,6,15)); PA(18:1(11Z)/22:0); PA(18:1(11Z)/22:1(13Z)); PA(18:1(11Z)/22:2(13Z,16Z)); PA(18:1(11Z)/22:4(7Z,10Z,13Z,16Z)); PA(18:1(11Z)/22:5(4Z,7Z,10Z,13Z,16Z)); PA(18:1(11Z)/22:5(4Z,7Z,10Z,13Z,19Z)-O(16,17)); PA(18:1(11Z)/22:5(7Z,10Z,13Z,16Z,19Z)); PA(18:1(11Z)/22:6(4Z,7Z,10Z,12E,16Z,19Z)-OH(14)); PA(18:1(11Z)/22:6(4Z,7Z,10Z,13E,15E,19Z)-OH(17)); PA(18:1(11Z)/22:6(4Z,7Z,10Z,13Z,16Z,19Z)); PA(18:1(11Z)/22:6(4Z,7Z,11E,13Z,15E,19Z)-2OH(10S,17)); PA(18:1(11Z)/22:6(4Z,8Z,10Z,13Z,16Z,19Z)-OH(7)); PA(18:1(11Z)/22:6(5Z,7Z,10Z,13Z,16Z,19Z)-OH(4)); PA(18:1(11Z)/22:6(5Z,8E,10Z,13Z,15E,19Z)-2OH(7S, 17S)); PA(18:1(11Z)/24:0); PA(18:1(11Z)/24:1(15Z)); PA(18:1(11Z)/5-iso PGF2VI); PA(18:1(11Z)/6 keto-PGF1alpha); PA(18:1(11Z)/LTE4); PA(18:1(11Z)/PGD1); PA(18:1(11Z)/PGD2); PA(18:1(11Z)/PGE1); PA(18:1(11Z)/PGE2); PA(18:1(11Z)/PGF1alpha); PA(18:1(11Z)/PGF2alpha); PA(18:1(11Z)/PGJ2); PA(18:1(11Z)/TXB2); PA(18:1(12Z)-2OH(9,10)/10:0); PA(18:1(12Z)-2OH(9,10)/12:0); PA(18:1(12Z)-2OH(9,10)/13:0); PA(18:1(12Z)-2OH(9,10)/14:0); PA(18:1(12Z)-2OH(9,10)/14:1(9Z)); PA(18:1(12Z)-2OH(9,10)/15:0); PA(18:1(12Z)-2OH(9,10)/16:0); PA(18:1(12Z)-2OH(9,10)/16:1(9Z)); PA(18:1(12Z)-2OH(9,10)/17:0); PA(18:1(12Z)-2OH(9,10)/18:0); PA(18:1(12Z)-2OH(9,10)/18:1(11Z)); PA(18:1(12Z)-2OH(9,10)/18:1(9Z)); PA(18:1(12Z)-2OH(9,10)/18:2(9Z,11Z)); PA(18:1(12Z)-2OH(9,10)/18:2(9Z,12Z)); PA(18:1(12Z)-2OH(9,10)/18:3(6Z,9Z,12Z)); PA(18:1(12Z)-2OH(9,10)/18:3(9Z,12Z,15Z)); PA(18:1(12Z)-2OH(9,10)/18:4(6Z,9Z,12Z,15Z)); PA(18:1(12Z)-2OH(9,10)/19:0); PA(18:1(12Z)-2OH(9,10)/19:2(10Z,13Z)); PA(18:1(12Z)-2OH(9,10)/20:0); PA(18:1(12Z)-2OH(9,10)/20:1(11Z)); PA(18:1(12Z)-2OH(9,10)/20:2(11Z,14Z)); PA(18:1(12Z)-2OH(9,10)/20:3(5Z,8Z,11Z)); PA(18:1(12Z)-2OH(9,10)/20:3(8Z,11Z,14Z)); PA(18:1(12Z)-2OH(9,10)/20:4(5Z,8Z,11Z,14Z)); PA(18:1(12Z)-2OH(9,10)/20:4(8Z,11Z,14Z,17Z)); PA(18:1(12Z)-2OH(9,10)/20:5(5Z,8Z,11Z,14Z,17Z)); PA(18:1(12Z)-2OH(9,10)/21:0); PA(18:1(12Z)-2OH(9,10)/22:0); PA(18:1(12Z)-2OH(9,10)/22:1(13Z)); PA(18:1(12Z)-2OH(9,10)/22:2(13Z,16Z)); PA(18:1(12Z)-2OH(9,10)/22:4(7Z,10Z,13Z,16Z)); PA(18:1(12Z)-2OH(9,10)/22:5(4Z,7Z,10Z,13Z,16Z)); PA(18:1(12Z)-2OH(9,10)/22:5(7Z,10Z,13Z,16Z,19Z)); PA(18:1(12Z)-2OH(9,10)/22:6(4Z,7Z,10Z,13Z,16Z,19Z)); PA(18:1(12Z)-2OH(9,10)/24:0); PA(18:1(12Z)-2OH(9,10)/24:1(15Z)); PA(18:1(12Z)-2OH(9,10)/2:0); PA(18:1(12Z)-2OH(9,10)/8:0); PA(18:1(12Z)-2OH(9,10)/a-13:0); PA(18:1(12Z)-2OH(9,10)/a-15:0); PA(18:1(12Z)-2OH(9,10)/a-17:0); PA(18:1(12Z)-2OH(9,10)/a-21:0); PA(18:1(12Z)-2OH(9,10)/a-25:0); PA(18:1(12Z)-2OH(9,10)/i-12:0); PA(18:1(12Z)-2OH(9,10)/i-13:0); PA(18:1(12Z)-2OH(9,10)/i-14:0); PA(18:1(12Z)-2OH(9,10)/i-15:0); PA(18:1(12Z)-2OH(9,10)/i-16:0); PA(18:1(12Z)-2OH(9,10)/i-17:0); PA(18:1(12Z)-2OH(9,10)/i-18:0); PA(18:1(12Z)-2OH(9,10)/i-19:0); PA(18:1(12Z)-2OH(9,10)/i-20:0); PA(18:1(12Z)-2OH(9,10)/i-21:0); PA(18:1(12Z)-2OH(9,10)/i-22:0); PA(18:1(12Z)-2OH(9,10)/i-24:0); PA(18:1(12Z)-2OH(9,10)/P-16:0); PA(18:1(12Z)-O(9S,10R)/10:0); PA(18:1(12Z)-O(9S,10R)/12:0); PA(18:1(12Z)-O(9S,10R)/13:0); PA(18:1(12Z)-O(9S,10R)/14:0); PA(18:1(12Z)-O(9S,10R)/14:1(9Z)); PA(18:1(12Z)-O(9S,10R)/15:0); PA(18:1(12Z)-O(9S,10R)/16:0); PA(18:1(12Z)-O(9S,10R)/16:1(9Z)); PA(18:1(12Z)-O(9S,10R)/17:0); PA(18:1(12Z)-O(9S,10R)/18:0); PA(18:1(12Z)-O(9S,10R)/18:1(11Z)); PA(18:1(12Z)-O(9S,10R)/18:1(9Z)); PA(18:1(12Z)-O(9S,10R)/18:2(9Z,11Z)); PA(18:1(12Z)-O(9S,10R)/18:2(9Z,12Z)); PA(18:1(12Z)-O(9S,10R)/18:3(6Z,9Z,12Z)); PA(18:1(12Z)-O(9S,10R)/18:3(9Z,12Z,15Z)); PA(18:1(12Z)-O(9S,10R)/18:4(6Z,9Z,12Z,15Z)); PA(18:1(12Z)-O(9S,10R)/19:0); PA(18:1(12Z)-O(9S,10R)/19:2(10Z,13Z)); PA(18:1(12Z)-O(9S,10R)/20:0); PA(18:1(12Z)-O(9S,10R)/20:1(11Z)); PA(18:1(12Z)-O(9S,10R)/20:2(11Z,14Z)); PA(18:1(12Z)-O(9S,10R)/20:3(5Z,8Z,11Z)); PA(18:1(12Z)-O(9S,10R)/20:3(8Z,11Z,14Z)); PA(18:1(12Z)-O(9S,10R)/20:4(5Z,8Z,11Z,14Z)); PA(18:1(12Z)-O(9S,10R)/20:4(8Z,11Z,14Z,17Z)); PA(18:1(12Z)-O(9S,10R)/20:5(5Z,8Z,11Z,14Z,17Z)); PA(18:1(12Z)-O(9S,10R)/21:0); PA(18:1(12Z)-O(9S,10R)/22:0); PA(18:1(12Z)-O(9S,10R)/22:1(13Z)); PA(18:1(12Z)-O(9S,10R)/22:2(13Z,16Z)); PA(18:1(12Z)-O(9S,10R)/22:4(7Z,10Z,13Z,16Z)); PA(18:1(12Z)-O(9S,10R)/22:5(4Z,7Z,10Z,13Z,16Z)); PA(18:1(12Z)-O(9S,10R)/22:5(7Z,10Z,13Z,16Z,19Z)); PA(18:1(12Z)-O(9S,10R)/22:6(4Z,7Z,10Z,13Z,16Z,19Z)); PA(18:1(12Z)-O(9S,10R)/24:0); PA(18:1(12Z)-O(9S,10R)/24:1(15Z)); PA(18:1(12Z)-O(9S,10R)/2:0); PA(18:1(12Z)-O(9S,10R)/8:0); PA(18:1(12Z)-O(9S,10R)/a-13:0); PA(18:1(12Z)-O(9S,10R)/a-15:0); PA(18:1(12Z)-O(9S,10R)/a-17:0); PA(18:1(12Z)-O(9S,10R)/a-21:0); PA(18:1(12Z)-O(9S,10R)/a-25:0); PA(18:1(12Z)-O(9S,10R)/i-12:0); PA(18:1(12Z)-O(9S,10R)/i-13:0); PA(18:1(12Z)-O(9S,10R)/i-14:0); PA(18:1(12Z)-O(9S,10R)/i-15:0); PA(18:1(12Z)-O(9S,10R)/i-16:0); PA(18:1(12Z)-O(9S,10R)/i-17:0); PA(18:1(12Z)-O(9S,10R)/i-18:0); PA(18:1(12Z)-O(9S,10R)/i-19:0); PA(18:1(12Z)-O(9S,10R)/i-20:0); PA(18:1(12Z)-O(9S,10R)/i-21:0); PA(18:1(12Z)-O(9S,10R)/i-22:0); PA(18:1(12Z)-O(9S,10R)/i-24:0); PA(18:1(12Z)-O(9S,10R)/P-16:0); PA(18:1(9Z)-O(12,13)/10:0); PA(18:1(9Z)-O(12,13)/12:0); PA(18:1(9Z)-O(12,13)/13:0); PA(18:1(9Z)-O(12,13)/14:0); PA(18:1(9Z)-O(12,13)/14:1(9Z)); PA(18:1(9Z)-O(12,13)/15:0); PA(18:1(9Z)-O(12,13)/16:0); PA(18:1(9Z)-O(12,13)/16:1(9Z)); PA(18:1(9Z)-O(12,13)/17:0); PA(18:1(9Z)-O(12,13)/18:0); PA(18:1(9Z)-O(12,13)/18:1(11Z)); PA(18:1(9Z)-O(12,13)/18:1(9Z)); PA(18:1(9Z)-O(12,13)/18:2(9Z,11Z)); PA(18:1(9Z)-O(12,13)/18:2(9Z,12Z)); PA(18:1(9Z)-O(12,13)/18:3(6Z,9Z,12Z)); PA(18:1(9Z)-O(12,13)/18:3(9Z,12Z,15Z)); PA(18:1(9Z)-O(12,13)/18:4(6Z,9Z,12Z,15Z)); PA(18:1(9Z)-O(12,13)/19:0); PA(18:1(9Z)-O(12,13)/19:2(10Z,13Z)); PA(18:1(9Z)-O(12,13)/20:0); PA(18:1(9Z)-O(12,13)/20:1(11Z)); PA(18:1(9Z)-O(12,13)/20:2(11Z,14Z)); PA(18:1(9Z)-O(12,13)/20:3(5Z,8Z,11Z)); PA(18:1(9Z)-O(12,13)/20:3(8Z,11Z,14Z)); PA(18:1(9Z)-O(12,13)/20:4(5Z,8Z,11Z,14Z)); PA(18:1(9Z)-O(12,13)/20:4(8Z,11Z,14Z,17Z)); PA(18:1(9Z)-O(12,13)/20:5(5Z,8Z,11Z,14Z,17Z)); PA(18:1(9Z)-O(12,13)/21:0); PA(18:1(9Z)-O(12,13)/22:0); PA(18:1(9Z)-O(12,13)/22:1(13Z)); PA(18:1(9Z)-O(12,13)/22:2(13Z,16Z)); PA(18:1(9Z)-O(12,13)/22:4(7Z,10Z,13Z,16Z)); PA(18:1(9Z)-O(12,13)/22:5(4Z,7Z,10Z,13Z,16Z)); PA(18:1(9Z)-O(12,13)/22:5(7Z,10Z,13Z,16Z,19Z)); PA(18:1(9Z)-O(12,13)/22:6(4Z,7Z,10Z,13Z,16Z,19Z)); PA(18:1(9Z)-O(12,13)/24:0); PA(18:1(9Z)-O(12,13)/24:1(15Z)); PA(18:1(9Z)-O(12,13)/2:0); PA(18:1(9Z)-O(12,13)/8:0); PA(18:1(9Z)-O(12,13)/a-13:0); PA(18:1(9Z)-O(12,13)/a-15:0); PA(18:1(9Z)-O(12,13)/a-17:0); PA(18:1(9Z)-O(12,13)/a-21:0); PA(18:1(9Z)-O(12,13)/a-25:0); PA(18:1(9Z)-O(12,13)/i-12:0); PA(18:1(9Z)-O(12,13)/i-13:0); PA(18:1(9Z)-O(12,13)/i-14:0); PA(18:1(9Z)-O(12,13)/i-15:0); PA(18:1(9Z)-O(12,13)/i-16:0); PA(18:1(9Z)-O(12,13)/i-17:0); PA(18:1(9Z)-O(12,13)/i-18:0); PA(18:1(9Z)-O(12,13)/i-19:0); PA(18:1(9Z)-O(12,13)/i-20:0); PA(18:1(9Z)-O(12,13)/i-21:0); PA(18:1(9Z)-O(12,13)/i-22:0); PA(18:1(9Z)-O(12,13)/i-24:0); PA(18:1(9Z)-O(12,13)/P-16:0); PA(18:1(9Z)/14:0); PA(18:1(9Z)/14:1(9Z)); PA(18:1(9Z)/15:0); PA(18:1(9Z)/16:0); PA(18:1(9Z)/16:1(9Z)); PA(18:1(9Z)/18:0); PA(18:1(9Z)/18:1(12Z)-2OH(9,10)); PA(18:1(9Z)/18:1(12Z)-O(9S,10R)); PA(18:1(9Z)/18:1(9Z)-O(12,13)); PA(18:1(9Z)/18:2(10E,12Z)+=O(9)); PA(18:1(9Z)/18:2(9Z,11E)+=O(13)); PA(18:1(9Z)/18:2(9Z,12Z)); PA(18:1(9Z)/18:3(10,12,15)-OH(9)); PA(18:1(9Z)/18:3(6Z,9Z,12Z)); PA(18:1(9Z)/18:3(9,11,15)-OH(13)); PA(18:1(9Z)/18:3(9Z,12Z,15Z)); PA(18:1(9Z)/18:4(6Z,9Z,12Z,15Z)); PA(18:1(9Z)/20:0); PA(18:1(9Z)/20:1(11Z)); PA(18:1(9Z)/20:2(11Z,14Z)); PA(18:1(9Z)/20:3(5Z,11Z,14Z)-O(8,9)); PA(18:1(9Z)/20:3(5Z,8Z,11Z)); PA(18:1(9Z)/20:3(5Z,8Z,11Z)-O(14R,15S)); PA(18:1(9Z)/20:3(5Z,8Z,14Z)-O(11S,12R)); PA(18:1(9Z)/20:3(6,8,11)-OH(5)); PA(18:1(9Z)/20:3(8Z,11Z,14Z)); PA(18:1(9Z)/20:3(8Z,11Z,14Z)-2OH(5,6)); PA(18:1(9Z)/20:3(8Z,11Z,14Z)-O(5,6)); PA(18:1(9Z)/20:4(5E,8Z,12Z,14Z)-OH(11R)); PA(18:1(9Z)/20:4(5Z,7E,11Z,14Z)-OH(9)); PA(18:1(9Z)/20:4(5Z,8Z,10E,14Z)-OH(12S)); PA(18:1(9Z)/20:4(5Z,8Z,11Z,13E)+=O(15)); PA(18:1(9Z)/20:4(5Z,8Z,11Z,13E)-OH(15S)); PA(18:1(9Z)/20:4(5Z,8Z,11Z,14Z)); PA(18:1(9Z)/20:4(5Z,8Z,11Z,14Z)-OH(16R)); PA(18:1(9Z)/20:4(5Z,8Z,11Z,14Z)-OH(17)); PA(18:1(9Z)/20:4(5Z,8Z,11Z,14Z)-OH(18R)); PA(18:1(9Z)/20:4(5Z,8Z,11Z,14Z)-OH(19S)); PA(18:1(9Z)/20:4(5Z,8Z,11Z,14Z)-OH(20)); PA(18:1(9Z)/20:4(6E,8Z,11Z,13E)-2OH(5S,15S)); PA(18:1(9Z)/20:4(6E,8Z,11Z,14Z)+=O(5)); PA(18:1(9Z)/20:4(6E,8Z,11Z,14Z)-OH(5S)); PA(18:1(9Z)/20:4(6Z,8E,10E,14Z)-2OH(5S,12R)); PA(18:1(9Z)/20:4(7E,9E,11Z,13E)-3OH(5S,6R,15S)); PA(18:1(9Z)/20:4(8Z,11Z,14Z,17Z)); PA(18:1(9Z)/20:4(8Z,11Z,14Z,17Z)-2OH(5S,6R)); PA(18:1(9Z)/20:5(5Z,8Z,10E,14Z,17Z)-OH(12)); PA(18:1(9Z)/20:5(5Z,8Z,11Z,14Z,16E)-OH(18)); PA(18:1(9Z)/20:5(5Z,8Z,11Z,14Z,16E)-OH(18R)); PA(18:1(9Z)/20:5(5Z,8Z,11Z,14Z,17Z)); PA(18:1(9Z)/20:5(6E,8Z,11Z,14Z,17Z)-OH(5)); PA(18:1(9Z)/20:5(7Z,9Z,11E,13E,17Z)-3OH(5,6,15)); PA(18:1(9Z)/22:0); PA(18:1(9Z)/22:1(13Z)); PA(18:1(9Z)/22:2(13Z,16Z)); PA(18:1(9Z)/22:4(7Z,10Z,13Z,16Z)); PA(18:1(9Z)/22:5(4Z,7Z,10Z,13Z,16Z)); PA(18:1(9Z)/22:5(4Z,7Z,10Z,13Z,19Z)-O(16,17)); PA(18:1(9Z)/22:5(7Z,10Z,13Z,16Z,19Z)); PA(18:1(9Z)/22:6(4Z,7Z,10Z,12E,16Z,19Z)-OH(14)); PA(18:1(9Z)/22:6(4Z,7Z,10Z,13E,15E,19Z)-OH(17)); PA(18:1(9Z)/22:6(4Z,7Z,10Z,13Z,16Z,19Z)); PA(18:1(9Z)/22:6(4Z,7Z,11E,13Z,15E,19Z)-2OH(10S,17)); PA(18:1(9Z)/22:6(4Z,8Z,10Z,13Z,16Z,19Z)-OH(7)); PA(18:1(9Z)/22:6(5Z,7Z,10Z,13Z,16Z,19Z)-OH(4)); PA(18:1(9Z)/22:6(5Z,8E,10Z,13Z,15E,19Z)-2OH(7S, 17S)); PA(18:1(9Z)/24:0); PA(18:1(9Z)/24:1(15Z)); PA(18:1(9Z)/5-iso PGF2VI); PA(18:1(9Z)/6 keto-PGF1alpha); PA(18:1(9Z)/LTE4); PA(18:1(9Z)/PGD1); PA(18:1(9Z)/PGD2); PA(18:1(9Z)/PGE1); PA(18:1(9Z)/PGE2); PA(18:1(9Z)/PGF1alpha); PA(18:1(9Z)/PGF2alpha); PA(18:1(9Z)/PGJ2); PA(18:1(9Z)/TXB2); PA(18:2(10E,12Z)+=O(9)/10:0); PA(18:2(10E,12Z)+=O(9)/12:0); PA(18:2(10E,12Z)+=O(9)/13:0); PA(18:2(10E,12Z)+=O(9)/14:0); PA(18:2(10E,12Z)+=O(9)/14:1(9Z)); PA(18:2(10E,12Z)+=O(9)/15:0); PA(18:2(10E,12Z)+=O(9)/16:0); PA(18:2(10E,12Z)+=O(9)/16:1(9Z)); PA(18:2(10E,12Z)+=O(9)/17:0); PA(18:2(10E,12Z)+=O(9)/18:0); PA(18:2(10E,12Z)+=O(9)/18:1(11Z)); PA(18:2(10E,12Z)+=O(9)/18:1(9Z)); PA(18:2(10E,12Z)+=O(9)/18:2(9Z,11Z)); PA(18:2(10E,12Z)+=O(9)/18:2(9Z,12Z)); PA(18:2(10E,12Z)+=O(9)/18:3(6Z,9Z,12Z)); PA(18:2(10E,12Z)+=O(9)/18:3(9Z,12Z,15Z)); PA(18:2(10E,12Z)+=O(9)/18:4(6Z,9Z,12Z,15Z)); PA(18:2(10E,12Z)+=O(9)/19:0); PA(18:2(10E,12Z)+=O(9)/19:2(10Z,13Z)); PA(18:2(10E,12Z)+=O(9)/20:0); PA(18:2(10E,12Z)+=O(9)/20:1(11Z)); PA(18:2(10E,12Z)+=O(9)/20:2(11Z,14Z)); PA(18:2(10E,12Z)+=O(9)/20:3(5Z,8Z,11Z)); PA(18:2(10E,12Z)+=O(9)/20:3(8Z,11Z,14Z)); PA(18:2(10E,12Z)+=O(9)/20:4(5Z,8Z,11Z,14Z)); PA(18:2(10E,12Z)+=O(9)/20:4(8Z,11Z,14Z,17Z)); PA(18:2(10E,12Z)+=O(9)/20:5(5Z,8Z,11Z,14Z,17Z)); PA(18:2(10E,12Z)+=O(9)/21:0); PA(18:2(10E,12Z)+=O(9)/22:0); PA(18:2(10E,12Z)+=O(9)/22:1(13Z)); PA(18:2(10E,12Z)+=O(9)/22:2(13Z,16Z)); PA(18:2(10E,12Z)+=O(9)/22:4(7Z,10Z,13Z,16Z)); PA(18:2(10E,12Z)+=O(9)/22:5(4Z,7Z,10Z,13Z,16Z)); PA(18:2(10E,12Z)+=O(9)/22:5(7Z,10Z,13Z,16Z,19Z)); PA(18:2(10E,12Z)+=O(9)/22:6(4Z,7Z,10Z,13Z,16Z,19Z)); PA(18:2(10E,12Z)+=O(9)/24:0); PA(18:2(10E,12Z)+=O(9)/24:1(15Z)); PA(18:2(10E,12Z)+=O(9)/2:0); PA(18:2(10E,12Z)+=O(9)/8:0); PA(18:2(10E,12Z)+=O(9)/a-13:0); PA(18:2(10E,12Z)+=O(9)/a-15:0); PA(18:2(10E,12Z)+=O(9)/a-17:0); PA(18:2(10E,12Z)+=O(9)/a-21:0); PA(18:2(10E,12Z)+=O(9)/a-25:0); PA(18:2(10E,12Z)+=O(9)/i-12:0); PA(18:2(10E,12Z)+=O(9)/i-13:0); PA(18:2(10E,12Z)+=O(9)/i-14:0); PA(18:2(10E,12Z)+=O(9)/i-15:0); PA(18:2(10E,12Z)+=O(9)/i-16:0); PA(18:2(10E,12Z)+=O(9)/i-17:0); PA(18:2(10E,12Z)+=O(9)/i-18:0); PA(18:2(10E,12Z)+=O(9)/i-19:0); PA(18:2(10E,12Z)+=O(9)/i-20:0); PA(18:2(10E,12Z)+=O(9)/i-21:0); PA(18:2(10E,12Z)+=O(9)/i-22:0); PA(18:2(10E,12Z)+=O(9)/i-24:0); PA(18:2(10E,12Z)+=O(9)/P-16:0); PA(18:2(9Z,11E)+=O(13)/10:0); PA(18:2(9Z,11E)+=O(13)/12:0); PA(18:2(9Z,11E)+=O(13)/13:0); PA(18:2(9Z,11E)+=O(13)/14:0); PA(18:2(9Z,11E)+=O(13)/14:1(9Z)); PA(18:2(9Z,11E)+=O(13)/15:0); PA(18:2(9Z,11E)+=O(13)/16:0); PA(18:2(9Z,11E)+=O(13)/16:1(9Z)); PA(18:2(9Z,11E)+=O(13)/17:0); PA(18:2(9Z,11E)+=O(13)/18:0); PA(18:2(9Z,11E)+=O(13)/18:1(11Z)); PA(18:2(9Z,11E)+=O(13)/18:1(9Z)); PA(18:2(9Z,11E)+=O(13)/18:2(9Z,11Z)); PA(18:2(9Z,11E)+=O(13)/18:2(9Z,12Z)); PA(18:2(9Z,11E)+=O(13)/18:3(6Z,9Z,12Z)); PA(18:2(9Z,11E)+=O(13)/18:3(9Z,12Z,15Z)); PA(18:2(9Z,11E)+=O(13)/18:4(6Z,9Z,12Z,15Z)); PA(18:2(9Z,11E)+=O(13)/19:0); PA(18:2(9Z,11E)+=O(13)/19:2(10Z,13Z)); PA(18:2(9Z,11E)+=O(13)/20:0); PA(18:2(9Z,11E)+=O(13)/20:1(11Z)); PA(18:2(9Z,11E)+=O(13)/20:2(11Z,14Z)); PA(18:2(9Z,11E)+=O(13)/20:3(5Z,8Z,11Z)); PA(18:2(9Z,11E)+=O(13)/20:3(8Z,11Z,14Z)); PA(18:2(9Z,11E)+=O(13)/20:4(5Z,8Z,11Z,14Z)); PA(18:2(9Z,11E)+=O(13)/20:4(8Z,11Z,14Z,17Z)); PA(18:2(9Z,11E)+=O(13)/20:5(5Z,8Z,11Z,14Z,17Z)); PA(18:2(9Z,11E)+=O(13)/21:0); PA(18:2(9Z,11E)+=O(13)/22:0); PA(18:2(9Z,11E)+=O(13)/22:1(13Z)); PA(18:2(9Z,11E)+=O(13)/22:2(13Z,16Z)); PA(18:2(9Z,11E)+=O(13)/22:4(7Z,10Z,13Z,16Z)); PA(18:2(9Z,11E)+=O(13)/22:5(4Z,7Z,10Z,13Z,16Z)); PA(18:2(9Z,11E)+=O(13)/22:5(7Z,10Z,13Z,16Z,19Z)); PA(18:2(9Z,11E)+=O(13)/22:6(4Z,7Z,10Z,13Z,16Z,19Z)); PA(18:2(9Z,11E)+=O(13)/24:0); PA(18:2(9Z,11E)+=O(13)/24:1(15Z)); PA(18:2(9Z,11E)+=O(13)/2:0); PA(18:2(9Z,11E)+=O(13)/8:0); PA(18:2(9Z,11E)+=O(13)/a-13:0); PA(18:2(9Z,11E)+=O(13)/a-15:0); PA(18:2(9Z,11E)+=O(13)/a-17:0); PA(18:2(9Z,11E)+=O(13)/a-21:0); PA(18:2(9Z,11E)+=O(13)/a-25:0); PA(18:2(9Z,11E)+=O(13)/i-12:0); PA(18:2(9Z,11E)+=O(13)/i-13:0); PA(18:2(9Z,11E)+=O(13)/i-14:0); PA(18:2(9Z,11E)+=O(13)/i-15:0); PA(18:2(9Z,11E)+=O(13)/i-16:0); PA(18:2(9Z,11E)+=O(13)/i-17:0); PA(18:2(9Z,11E)+=O(13)/i-18:0); PA(18:2(9Z,11E)+=O(13)/i-19:0); PA(18:2(9Z,11E)+=O(13)/i-20:0); PA(18:2(9Z,11E)+=O(13)/i-21:0); PA(18:2(9Z,11E)+=O(13)/i-22:0); PA(18:2(9Z,11E)+=O(13)/i-24:0); PA(18:2(9Z,11E)+=O(13)/P-16:0); PA(18:2(9Z,11Z)/18:1(12Z)-2OH(9,10)); PA(18:2(9Z,11Z)/18:1(12Z)-O(9S,10R)); PA(18:2(9Z,11Z)/18:1(9Z)-O(12,13)); PA(18:2(9Z,11Z)/18:2(10E,12Z)+=O(9)); PA(18:2(9Z,11Z)/18:2(9Z,11E)+=O(13)); PA(18:2(9Z,11Z)/18:3(10,12,15)-OH(9)); PA(18:2(9Z,11Z)/18:3(9,11,15)-OH(13)); PA(18:2(9Z,11Z)/20:3(5Z,11Z,14Z)-O(8,9)); PA(18:2(9Z,11Z)/20:3(5Z,8Z,11Z)-O(14R,15S)); PA(18:2(9Z,11Z)/20:3(5Z,8Z,14Z)-O(11S,12R)); PA(18:2(9Z,11Z)/20:3(6,8,11)-OH(5)); PA(18:2(9Z,11Z)/20:3(8Z,11Z,14Z)-2OH(5,6)); PA(18:2(9Z,11Z)/20:3(8Z,11Z,14Z)-O(5,6)); PA(18:2(9Z,11Z)/20:4(5E,8Z,12Z,14Z)-OH(11R)); PA(18:2(9Z,11Z)/20:4(5Z,7E,11Z,14Z)-OH(9)); PA(18:2(9Z,11Z)/20:4(5Z,8Z,10E,14Z)-OH(12S)); PA(18:2(9Z,11Z)/20:4(5Z,8Z,11Z,13E)+=O(15)); PA(18:2(9Z,11Z)/20:4(5Z,8Z,11Z,13E)-OH(15S)); PA(18:2(9Z,11Z)/20:4(5Z,8Z,11Z,14Z)-OH(16R)); PA(18:2(9Z,11Z)/20:4(5Z,8Z,11Z,14Z)-OH(17)); PA(18:2(9Z,11Z)/20:4(5Z,8Z,11Z,14Z)-OH(18R)); PA(18:2(9Z,11Z)/20:4(5Z,8Z,11Z,14Z)-OH(19S)); PA(18:2(9Z,11Z)/20:4(5Z,8Z,11Z,14Z)-OH(20)); PA(18:2(9Z,11Z)/20:4(6E,8Z,11Z,13E)-2OH(5S,15S)); PA(18:2(9Z,11Z)/20:4(6E,8Z,11Z,14Z)+=O(5)); PA(18:2(9Z,11Z)/20:4(6E,8Z,11Z,14Z)-OH(5S)); PA(18:2(9Z,11Z)/20:4(6Z,8E,10E,14Z)-2OH(5S,12R)); PA(18:2(9Z,11Z)/20:4(7E,9E,11Z,13E)-3OH(5S,6R,15S)); PA(18:2(9Z,11Z)/20:4(8Z,11Z,14Z,17Z)-2OH(5S,6R)); PA(18:2(9Z,11Z)/20:5(5Z,8Z,10E,14Z,17Z)-OH(12)); PA(18:2(9Z,11Z)/20:5(5Z,8Z,11Z,14Z,16E)-OH(18)); PA(18:2(9Z,11Z)/20:5(5Z,8Z,11Z,14Z,16E)-OH(18R)); PA(18:2(9Z,11Z)/20:5(6E,8Z,11Z,14Z,17Z)-OH(5)); PA(18:2(9Z,11Z)/20:5(7Z,9Z,11E,13E,17Z)-3OH(5,6,15)); PA(18:2(9Z,11Z)/22:5(4Z,7Z,10Z,13Z,19Z)-O(16,17)); PA(18:2(9Z,11Z)/22:6(4Z,7Z,10Z,12E,16Z,19Z)-OH(14)); PA(18:2(9Z,11Z)/22:6(4Z,7Z,10Z,13E,15E,19Z)-OH(17)); PA(18:2(9Z,11Z)/22:6(4Z,7Z,11E,13Z,15E,19Z)-2OH(10S,17)); PA(18:2(9Z,11Z)/22:6(4Z,8Z,10Z,13Z,16Z,19Z)-OH(7)); PA(18:2(9Z,11Z)/22:6(5Z,7Z,10Z,13Z,16Z,19Z)-OH(4)); PA(18:2(9Z,11Z)/22:6(5Z,8E,10Z,13Z,15E,19Z)-2OH(7S, 17S)); PA(18:2(9Z,11Z)/5-iso PGF2VI); PA(18:2(9Z,11Z)/6 keto-PGF1alpha); PA(18:2(9Z,11Z)/LTE4); PA(18:2(9Z,11Z)/PGD1); PA(18:2(9Z,11Z)/PGD2); PA(18:2(9Z,11Z)/PGE1); PA(18:2(9Z,11Z)/PGE2); PA(18:2(9Z,11Z)/PGF1alpha); PA(18:2(9Z,11Z)/PGF2alpha); PA(18:2(9Z,11Z)/PGJ2); PA(18:2(9Z,11Z)/TXB2); PA(18:2(9Z,12Z)/14:0); PA(18:2(9Z,12Z)/14:1(9Z)); PA(18:2(9Z,12Z)/15:0); PA(18:2(9Z,12Z)/16:0); PA(18:2(9Z,12Z)/16:1(9Z)); PA(18:2(9Z,12Z)/18:0); PA(18:2(9Z,12Z)/18:1(11Z)); PA(18:2(9Z,12Z)/18:1(12Z)-2OH(9,10)); PA(18:2(9Z,12Z)/18:1(12Z)-O(9S,10R)); PA(18:2(9Z,12Z)/18:1(9Z)); PA(18:2(9Z,12Z)/18:1(9Z)-O(12,13)); PA(18:2(9Z,12Z)/18:2(10E,12Z)+=O(9)); PA(18:2(9Z,12Z)/18:2(9Z,11E)+=O(13)); PA(18:2(9Z,12Z)/18:2(9Z,12Z)); PA(18:2(9Z,12Z)/18:3(10,12,15)-OH(9)); PA(18:2(9Z,12Z)/18:3(6Z,9Z,12Z)); PA(18:2(9Z,12Z)/18:3(9,11,15)-OH(13)); PA(18:2(9Z,12Z)/18:3(9Z,12Z,15Z)); PA(18:2(9Z,12Z)/18:4(6Z,9Z,12Z,15Z)); PA(18:2(9Z,12Z)/20:0); PA(18:2(9Z,12Z)/20:1(11Z)); PA(18:2(9Z,12Z)/20:2(11Z,14Z)); PA(18:2(9Z,12Z)/20:3(5Z,11Z,14Z)-O(8,9)); PA(18:2(9Z,12Z)/20:3(5Z,8Z,11Z)); PA(18:2(9Z,12Z)/20:3(5Z,8Z,11Z)-O(14R,15S)); PA(18:2(9Z,12Z)/20:3(5Z,8Z,14Z)-O(11S,12R)); PA(18:2(9Z,12Z)/20:3(6,8,11)-OH(5)); PA(18:2(9Z,12Z)/20:3(8Z,11Z,14Z)); PA(18:2(9Z,12Z)/20:3(8Z,11Z,14Z)-2OH(5,6)); PA(18:2(9Z,12Z)/20:3(8Z,11Z,14Z)-O(5,6)); PA(18:2(9Z,12Z)/20:4(5E,8Z,12Z,14Z)-OH(11R)); PA(18:2(9Z,12Z)/20:4(5Z,7E,11Z,14Z)-OH(9)); PA(18:2(9Z,12Z)/20:4(5Z,8Z,10E,14Z)-OH(12S)); PA(18:2(9Z,12Z)/20:4(5Z,8Z,11Z,13E)+=O(15)); PA(18:2(9Z,12Z)/20:4(5Z,8Z,11Z,13E)-OH(15S)); PA(18:2(9Z,12Z)/20:4(5Z,8Z,11Z,14Z)); PA(18:2(9Z,12Z)/20:4(5Z,8Z,11Z,14Z)-OH(16R)); PA(18:2(9Z,12Z)/20:4(5Z,8Z,11Z,14Z)-OH(17)); PA(18:2(9Z,12Z)/20:4(5Z,8Z,11Z,14Z)-OH(18R)); PA(18:2(9Z,12Z)/20:4(5Z,8Z,11Z,14Z)-OH(19S)); PA(18:2(9Z,12Z)/20:4(5Z,8Z,11Z,14Z)-OH(20)); PA(18:2(9Z,12Z)/20:4(6E,8Z,11Z,13E)-2OH(5S,15S)); PA(18:2(9Z,12Z)/20:4(6E,8Z,11Z,14Z)+=O(5)); PA(18:2(9Z,12Z)/20:4(6E,8Z,11Z,14Z)-OH(5S)); PA(18:2(9Z,12Z)/20:4(6Z,8E,10E,14Z)-2OH(5S,12R)); PA(18:2(9Z,12Z)/20:4(7E,9E,11Z,13E)-3OH(5S,6R,15S)); PA(18:2(9Z,12Z)/20:4(8Z,11Z,14Z,17Z)); PA(18:2(9Z,12Z)/20:4(8Z,11Z,14Z,17Z)-2OH(5S,6R)); PA(18:2(9Z,12Z)/20:5(5Z,8Z,10E,14Z,17Z)-OH(12)); PA(18:2(9Z,12Z)/20:5(5Z,8Z,11Z,14Z,16E)-OH(18)); PA(18:2(9Z,12Z)/20:5(5Z,8Z,11Z,14Z,16E)-OH(18R)); PA(18:2(9Z,12Z)/20:5(5Z,8Z,11Z,14Z,17Z)); PA(18:2(9Z,12Z)/20:5(6E,8Z,11Z,14Z,17Z)-OH(5)); PA(18:2(9Z,12Z)/20:5(7Z,9Z,11E,13E,17Z)-3OH(5,6,15)); PA(18:2(9Z,12Z)/22:0); PA(18:2(9Z,12Z)/22:1(13Z)); PA(18:2(9Z,12Z)/22:2(13Z,16Z)); PA(18:2(9Z,12Z)/22:4(7Z,10Z,13Z,16Z)); PA(18:2(9Z,12Z)/22:5(4Z,7Z,10Z,13Z,16Z)); PA(18:2(9Z,12Z)/22:5(4Z,7Z,10Z,13Z,19Z)-O(16,17)); PA(18:2(9Z,12Z)/22:5(7Z,10Z,13Z,16Z,19Z)); PA(18:2(9Z,12Z)/22:6(4Z,7Z,10Z,12E,16Z,19Z)-OH(14)); PA(18:2(9Z,12Z)/22:6(4Z,7Z,10Z,13E,15E,19Z)-OH(17)); PA(18:2(9Z,12Z)/22:6(4Z,7Z,10Z,13Z,16Z,19Z)); PA(18:2(9Z,12Z)/22:6(4Z,7Z,11E,13Z,15E,19Z)-2OH(10S,17)); PA(18:2(9Z,12Z)/22:6(4Z,8Z,10Z,13Z,16Z,19Z)-OH(7)); PA(18:2(9Z,12Z)/22:6(5Z,7Z,10Z,13Z,16Z,19Z)-OH(4)); PA(18:2(9Z,12Z)/22:6(5Z,8E,10Z,13Z,15E,19Z)-2OH(7S, 17S)); PA(18:2(9Z,12Z)/24:0); PA(18:2(9Z,12Z)/24:1(15Z)); PA(18:2(9Z,12Z)/5-iso PGF2VI); PA(18:2(9Z,12Z)/6 keto-PGF1alpha); PA(18:2(9Z,12Z)/LTE4); PA(18:2(9Z,12Z)/PGD1); PA(18:2(9Z,12Z)/PGD2); PA(18:2(9Z,12Z)/PGE1); PA(18:2(9Z,12Z)/PGE2); PA(18:2(9Z,12Z)/PGF1alpha); PA(18:2(9Z,12Z)/PGF2alpha); PA(18:2(9Z,12Z)/PGJ2); PA(18:2(9Z,12Z)/TXB2); PA(18:3(10,12,15)-OH(9)/10:0); PA(18:3(10,12,15)-OH(9)/12:0); PA(18:3(10,12,15)-OH(9)/13:0); PA(18:3(10,12,15)-OH(9)/14:0); PA(18:3(10,12,15)-OH(9)/14:1(9Z)); PA(18:3(10,12,15)-OH(9)/15:0); PA(18:3(10,12,15)-OH(9)/16:0); PA(18:3(10,12,15)-OH(9)/16:1(9Z)); PA(18:3(10,12,15)-OH(9)/17:0); PA(18:3(10,12,15)-OH(9)/18:0); PA(18:3(10,12,15)-OH(9)/18:1(11Z)); PA(18:3(10,12,15)-OH(9)/18:1(9Z)); PA(18:3(10,12,15)-OH(9)/18:2(9Z,11Z)); PA(18:3(10,12,15)-OH(9)/18:2(9Z,12Z)); PA(18:3(10,12,15)-OH(9)/18:3(6Z,9Z,12Z)); PA(18:3(10,12,15)-OH(9)/18:3(9Z,12Z,15Z)); PA(18:3(10,12,15)-OH(9)/18:4(6Z,9Z,12Z,15Z)); PA(18:3(10,12,15)-OH(9)/19:0); PA(18:3(10,12,15)-OH(9)/19:2(10Z,13Z)); PA(18:3(10,12,15)-OH(9)/20:0); PA(18:3(10,12,15)-OH(9)/20:1(11Z)); PA(18:3(10,12,15)-OH(9)/20:2(11Z,14Z)); PA(18:3(10,12,15)-OH(9)/20:3(5Z,8Z,11Z)); PA(18:3(10,12,15)-OH(9)/20:3(8Z,11Z,14Z)); PA(18:3(10,12,15)-OH(9)/20:4(5Z,8Z,11Z,14Z)); PA(18:3(10,12,15)-OH(9)/20:4(8Z,11Z,14Z,17Z)); PA(18:3(10,12,15)-OH(9)/20:5(5Z,8Z,11Z,14Z,17Z)); PA(18:3(10,12,15)-OH(9)/21:0); PA(18:3(10,12,15)-OH(9)/22:0); PA(18:3(10,12,15)-OH(9)/22:1(13Z)); PA(18:3(10,12,15)-OH(9)/22:2(13Z,16Z)); PA(18:3(10,12,15)-OH(9)/22:4(7Z,10Z,13Z,16Z)); PA(18:3(10,12,15)-OH(9)/22:5(4Z,7Z,10Z,13Z,16Z)); PA(18:3(10,12,15)-OH(9)/22:5(7Z,10Z,13Z,16Z,19Z)); PA(18:3(10,12,15)-OH(9)/22:6(4Z,7Z,10Z,13Z,16Z,19Z)); PA(18:3(10,12,15)-OH(9)/24:0); PA(18:3(10,12,15)-OH(9)/24:1(15Z)); PA(18:3(10,12,15)-OH(9)/2:0); PA(18:3(10,12,15)-OH(9)/8:0); PA(18:3(10,12,15)-OH(9)/a-13:0); PA(18:3(10,12,15)-OH(9)/a-15:0); PA(18:3(10,12,15)-OH(9)/a-17:0); PA(18:3(10,12,15)-OH(9)/a-21:0); PA(18:3(10,12,15)-OH(9)/a-25:0); PA(18:3(10,12,15)-OH(9)/i-12:0); PA(18:3(10,12,15)-OH(9)/i-13:0); PA(18:3(10,12,15)-OH(9)/i-14:0); PA(18:3(10,12,15)-OH(9)/i-15:0); PA(18:3(10,12,15)-OH(9)/i-16:0); PA(18:3(10,12,15)-OH(9)/i-17:0); PA(18:3(10,12,15)-OH(9)/i-18:0); PA(18:3(10,12,15)-OH(9)/i-19:0); PA(18:3(10,12,15)-OH(9)/i-20:0); PA(18:3(10,12,15)-OH(9)/i-21:0); PA(18:3(10,12,15)-OH(9)/i-22:0); PA(18:3(10,12,15)-OH(9)/i-24:0); PA(18:3(10,12,15)-OH(9)/P-16:0); PA(18:3(6Z,9Z,12Z)/14:0); PA(18:3(6Z,9Z,12Z)/14:1(9Z)); PA(18:3(6Z,9Z,12Z)/15:0); PA(18:3(6Z,9Z,12Z)/16:0); PA(18:3(6Z,9Z,12Z)/16:1(9Z)); PA(18:3(6Z,9Z,12Z)/18:0); PA(18:3(6Z,9Z,12Z)/18:1(11Z)); PA(18:3(6Z,9Z,12Z)/18:1(12Z)-2OH(9,10)); PA(18:3(6Z,9Z,12Z)/18:1(12Z)-O(9S,10R)); PA(18:3(6Z,9Z,12Z)/18:1(9Z)); PA(18:3(6Z,9Z,12Z)/18:1(9Z)-O(12,13)); PA(18:3(6Z,9Z,12Z)/18:2(10E,12Z)+=O(9)); PA(18:3(6Z,9Z,12Z)/18:2(9Z,11E)+=O(13)); PA(18:3(6Z,9Z,12Z)/18:2(9Z,12Z)); PA(18:3(6Z,9Z,12Z)/18:3(10,12,15)-OH(9)); PA(18:3(6Z,9Z,12Z)/18:3(6Z,9Z,12Z)); PA(18:3(6Z,9Z,12Z)/18:3(9Z,12Z,15Z)); PA(18:3(6Z,9Z,12Z)/18:4(6Z,9Z,12Z,15Z)); PA(18:3(6Z,9Z,12Z)/20:0); PA(18:3(6Z,9Z,12Z)/20:1(11Z)); PA(18:3(6Z,9Z,12Z)/20:2(11Z,14Z)); PA(18:3(6Z,9Z,12Z)/20:3(5Z,11Z,14Z)-O(8,9)); PA(18:3(6Z,9Z,12Z)/20:3(5Z,8Z,11Z)); PA(18:3(6Z,9Z,12Z)/20:3(5Z,8Z,11Z)-O(14R,15S)); PA(18:3(6Z,9Z,12Z)/20:3(5Z,8Z,14Z)-O(11S,12R)); PA(18:3(6Z,9Z,12Z)/20:3(6,8,11)-OH(5)); PA(18:3(6Z,9Z,12Z)/20:3(8Z,11Z,14Z)); PA(18:3(6Z,9Z,12Z)/20:3(8Z,11Z,14Z)-2OH(5,6)); PA(18:3(6Z,9Z,12Z)/20:3(8Z,11Z,14Z)-O(5,6)); PA(18:3(6Z,9Z,12Z)/20:4(5E,8Z,12Z,14Z)-OH(11R)); PA(18:3(6Z,9Z,12Z)/20:4(5Z,7E,11Z,14Z)-OH(9)); PA(18:3(6Z,9Z,12Z)/20:4(5Z,8Z,10E,14Z)-OH(12S)); PA(18:3(6Z,9Z,12Z)/20:4(5Z,8Z,11Z,13E)+=O(15)); PA(18:3(6Z,9Z,12Z)/20:4(5Z,8Z,11Z,13E)-OH(15S))